One subsystem of Path2Models BMID000000142451, a genome-scale metabolic model of Streptomyces albus J1074: 1 reaction and 1 gene.
The model assigns no subsystems; reactions are grouped by the KEGG pathway of their KEGG reaction, so a group may be only a fragment of its pathway. Arrows are two-way because the pipeline did not curate directions.

reaction | equation | compartment | EC | gene rule | PMID
FMNH2:NAD+ oxidoreductase | 2 H(+) + NADH(2-) + flavin mononucleotide ⇌ FMNH2 + NAD(+) | intracellular | 1.5.1.-, 1.5.1.29, 1.5.1.39, 1.5.1.41, 1.5.1.42 | XNR_3551 | -

Subsystem: Biosynthesis of type II polyketide products